One subsystem of 1203593.0 (lanl/friendlyNets), a genome-scale metabolic model of Veillonella sp. HPA0037: 6 reactions and 6 genes.
The model file names no subsystems; reactions are grouped by the subsystem or pathway that their identifiers have in BiGG, VMH, KEGG or MetaCyc, so a group may be only a fragment of its pathway.

reaction | equation | compartment | EC | gene rule | PMID
L-Isoleucine:2-oxoglutarate aminotransferase | L-Isoleucine + 2-Oxoglutarate <-> 3MOP + L-Glutamate | cytosol | 2.6.1.42 | EPD79998.1 | -
L-Valine:2-oxoglutarate aminotransferase | L-Valine + 2-Oxoglutarate <-> L-Glutamate + 3-Methyl-2-oxobutanoate | cytosol | 2.6.1.42, 2.6.1.6 | EPD79998.1 | -
L-Leucine:2-oxoglutarate aminotransferase | 2-Oxoglutarate + L-Leucine <-> 4MOP + L-Glutamate | cytosol | 2.6.1.42, 2.6.1.6, 2.6.1.67 | EPD79998.1 | -
Methylmalonyl-CoA epimerase | L-methylmalonyl-CoA <-> D-methylmalonyl-CoA | cytosol | 5.1.99.1 | EPD79753.1 | -
(R)-Methylmalonyl-CoA CoA-carbonylmutase | L-methylmalonyl-CoA <-> Succinyl-CoA | cytosol | 5.4.99.2 | EPD79001.1 or EPD79000.1 or EPD79756.1 | -
acetyl-CoA:propanoyl-CoA 2-C-acetyltransferase | Acetyl-CoA + Propionyl-CoA <-> 2-Methylacetoacetyl-CoA + CoA | cytosol | 2.3.1.16, 2.3.1.9 | EPD79917.1 | -

Subsystem: Valine, leucine and isoleucine degradation